Starch and sucrose metabolism in Homo sapiens
Subsystem of blankName (saracardoso/Metabolic_Models), a genome-scale metabolic model of Homo sapiens. It holds 38 reactions and 31 genes.

reaction | equation | compartment | EC | gene rule | PMID
MAR04122 | H2O + 2 NAD+ + UDP-glucose -> 3 H+ + 2 NADH + UDP-glucuronate | cytosol | 1.1.1.22 | UGDH | 9737970, 9850599
MAR04837 | H2O + trehalose -> 2 glucose | extracellular | 3.2.1.28 | TREH or PGGHG | 5125320, 8222277, 8773341, 9427547 Closed in the default model.
MAR09727 | UDP-glucose -> H+ + UDP + glycogen | cytosol | 2.4.1.11 | GYS1 or GYS2 or PPP1R3C or PPP1R3B | - Closed in the default model.
MAR08568 | H2O + maltodecaose -> fructose + maltononaose | cytosol | 3.2.1.1 | LYZL1 or AMY1B or AMY1C or AMY1A or AMY2B or AMY2A | - Closed in the default model.
MAR08570 | 2 H2O + maltononaose -> 2 fructose + maltoheptaose | cytosol | 3.2.1.1 | LYZL1 or AMY1B or AMY1C or AMY1A or AMY2B or AMY2A | - Closed in the default model.
MAR08572 | H2O + maltoheptaose -> fructose + maltohexaose | cytosol | 3.2.1.1 | LYZL1 or AMY1B or AMY1C or AMY1A or AMY2B or AMY2A | - Closed in the default model.
MAR08574 | H2O + maltohexaose -> fructose + maltopentaose | cytosol | 3.2.1.1 | LYZL1 or AMY1B or AMY1C or AMY1A or AMY2B or AMY2A | - Closed in the default model.
MAR08576 | H2O + maltopentaose -> fructose + maltotetraose | cytosol | 3.2.1.1 | LYZL1 or AMY1B or AMY1C or AMY1A or AMY2B or AMY2A | - Closed in the default model.
MAR08578 | H2O + maltotetraose -> fructose + maltotriose | cytosol | 3.2.1.1 | LYZL1 or AMY1B or AMY1C or AMY1A or AMY2B or AMY2A | -
MAR08591 | H2O + maltotriose -> glucose + maltose | cytosol | 3.2.1.20 | GANC or MGAM | - Closed in the default model.
MAR08582 | H2O + maltose -> 2 fructose | cytosol | 3.2.1.1 | LYZL1 or AMY1B or AMY1C or AMY1A or AMY2B or AMY2A | - Closed in the default model.
MAR08587 | H2O + maltose -> 2 glucose | cytosol | 3.2.1.20 | GANC or MGAM | - Closed in the default model.
MAR08580 | H2O + maltotriose -> fructose + maltose | cytosol | 3.2.1.1 | LYZL1 or AMY1B or AMY1C or AMY1A or AMY2B or AMY2A | - Closed in the default model.
MAR08569 | H2O + maltodecaose -> glucose + maltononaose | extracellular | 3.2.1.1 | LYZL1 or AMY1B or AMY1C or AMY1A or AMY2B or AMY2A | - Closed in the default model.
MAR08571 | 2 H2O + maltononaose -> 2 glucose + maltoheptaose | extracellular | 3.2.1.1 | LYZL1 or AMY1B or AMY1C or AMY1A or AMY2B or AMY2A | - Closed in the default model.
MAR08573 | H2O + maltoheptaose -> glucose + maltohexaose | extracellular | 3.2.1.1 | LYZL1 or AMY1B or AMY1C or AMY1A or AMY2B or AMY2A | - Closed in the default model.
MAR08575 | H2O + maltohexaose -> glucose + maltopentaose | extracellular | 3.2.1.1 | LYZL1 or AMY1B or AMY1C or AMY1A or AMY2B or AMY2A | - Closed in the default model.
MAR08577 | H2O + maltopentaose -> glucose + maltotetraose | extracellular | 3.2.1.1 | LYZL1 or AMY1B or AMY1C or AMY1A or AMY2B or AMY2A | - Closed in the default model.
MAR08579 | H2O + maltotetraose -> glucose + maltotriose | extracellular | 3.2.1.1 | LYZL1 or AMY1B or AMY1C or AMY1A or AMY2B or AMY2A | - Closed in the default model.
MAR08581 | H2O + maltotriose -> glucose + maltose | extracellular | 3.2.1.1 | LYZL1 or AMY1B or AMY1C or AMY1A or AMY2B or AMY2A | - Closed in the default model.
MAR03989 | H2O + maltose -> 2 glucose | extracellular | 3.2.1.20 | CAPN3 or GAA or GANC or MGAM | 1885588, 2141837, 3128290, 6362728, 7358666 Closed in the default model.
MAR08592 | H2O + maltotriose -> glucose + maltose | lysosome | 3.2.1.20 | GAA | -
MAR08589 | H2O + maltose -> 2 glucose | lysosome | 3.2.1.20 | GAA | -
MAR08583 | 8 H2O + starch structure 1 -> 8 glucose + starch structure 2 | extracellular | 3.2.1.3 | MGAM | - Closed in the default model.
MAR08584 | H2O + starch structure 2 -> glucose + maltose | extracellular | 3.2.1.10 | SI | - Closed in the default model.
MAR00072: Alpha-Amylase, Extracellular (Glygn2 -> Glygn4) | 8 H2O + glycogenin G4G7 -> 8 glucose + Glycogen, Structure 4 (Glycogenin-1,6-{2[1,4-Glc], [1,4-Glc]}) | extracellular | 3.2.1.1 | (SLC7A9 and SLC3A1) or SLC3A2 or AMY1B or AMY1C or AMY1A or AMY2B or AMY2A | - Closed in the default model.
MAR01560: Oligo-1, 6-Glucosidase (Glygn4 -> Glygn5), Extracellular | H2O + Glycogen, Structure 4 (Glycogenin-1,6-{2[1,4-Glc], [1,4-Glc]}) -> glucose + Glycogen, Structure 5 (Glycogenin-2[1,4-Glc]) | extracellular | 3.2.1.10 | SI | - Closed in the default model.
MAR01812: Alpha, Alpha-Trehalase | H2O + trehalose -> 2 glucose | cytosol | 3.2.1.28 | TREH or PGGHG | - Closed in the default model.
MAR02021: UDPglucose Pyrophosphohydrolase | H2O + UDP-glucose -> 2 H+ + UMP + glucose-1-phosphate | extracellular | 3.6.1.45 | ENPP3 or ENPP1 | 11579996, 11946484, 12429023, 12846830, 1315502, 2822037, 2848456, 3001038, 4403504, 7532398, 7860751, 8001561
MAR05395 | glycogenin + 8 UDP-glucose -> glycogenin G8 + 8 H+ + 8 UDP | cytosol | 2.4.1.186 | GYG2 or GYG1 | 12133002, 4475632, 5810070
MAR05396 | glycogenin G8 + 3 UDP-glucose -> glycogenin G11 + 3 H+ + 3 UDP | cytosol | 2.4.1.11 | GYG2 or GYS1 or GYS2 or GYG1 | 12133002, 4475632, 5810070
MAR05397 | glycogenin G11 -> glycogenin G4G7 | cytosol | 2.4.1.18 | GBE1 | 12133002, 4475632, 5810070
MAR05398 | glycogenin G4G7 + 3 Pi -> 3 glucose-1-phosphate + glycogenin G4G4 | cytosol | 2.4.1.1 | PYGM or PYGL or PYGB | 12133002, 4475632, 5810070
MAR08585 | 1,3-bisphospho-D-glycerate + glucose-1-phosphate -> 3-phospho-D-glycerate + glucose-1,6-bisphosphate | cytosol | 2.7.1.106 | PGM2L1 | -
MAR05399 | glycogenin G4G4 -> glycogenin G7G1 | cytosol | 2.4.1.25 | AGL | 12133002, 4475632, 5810070
MAR05400 | glycogenin G7G1 + H2O -> glucose + glycogenin G7 | cytosol | 3.2.1.33 | AGL | 12133002, 4475632, 5810070
MAR05401 | glycogenin G7 + 7 Pi -> 7 glucose-1-phosphate + glycogenin | cytosol | 2.4.1.1 | PYGM or PYGL or PYGB | 12133002, 4475632, 5810070
MAR01380: Glycogen Debranching Enzyme | glycogenin G4G4 + H2O -> glucose + glycogenin G7 | cytosol | 3.2.1.33 | AGL | 1374391